EMBL GEMs Colibacter massiliensis Marseille P2911: Anaplerotic Reactions
Organism: Colibacter massiliensis Marseille P2911
3 reactions and 4 genes.
The model file names no subsystems; reactions are grouped by the subsystem or pathway that their identifiers have in BiGG, VMH, KEGG or MetaCyc, so a group may be only a fragment of its pathway.

1. Malic enzyme (NAD) (ME1), EC 1.1.1.39
   L-Malate + NAD+ => CO2 + NADH + Pyruvate  (cytosol)
   Genes: WP_075572053.1

2. Inorganic diphosphatase (PPA), EC 3.6.1.1
   H2O + Diphosphate => H+ + 2 Phosphate  (cytosol)
   Genes: WP_075571865.1 or WP_075572390.1 or WP_075573352.1

3. Inorganic triphosphatase (PPA2), EC 3.6.1.25
   H2O + Inorganic triphosphate => H+ + Phosphate + Diphosphate  (cytosol)
   Genes: WP_075571865.1 or WP_075572390.1

Genes: WP_075572053.1, WP_075571865.1, WP_075572390.1, WP_075573352.1